Fischerella-sp-NIES-3754 (paromita98/RECONSTRUCTION-OF-GENOME-SCALE-METABOLIC-MODEL): thiazole component of thiamine diphosphate biosynthesis I
Organism: an organism or community that the file does not name
4 reactions and 7 genes.

1. 1-Deoxy-D-xylulose-5-phosphate pyruvate-lyase (carboxylating) (rxn03909_c0), EC 2.2.1.7, 4.1.3.37
   H+ + Pyruvate + Glyceraldehyde3-phosphate -> CO2 + 1-deoxy-D-xylulose5-phosphate  (cytosol)
   Genes: NZ_AP017305_1_910427_908589
   KEGG R05636; MetaNetX MNXR97831

2. thiazole synthase (rxn27289_c0), EC 2.8.1.10
   1-deoxy-D-xylulose5-phosphate + Iminoglycine + C-terminal Gly-NH-CH(2)-C(O)SH residue -> 2 H2O + (2R,5Z)-4-methyl-5-[2-(phosphonatooxy)ethylidene]-2,5-dihydro-1,3-thiazole-2-carboxylate + C-terminal Gly-Gly residue  (cytosol)
   Genes: NZ_AP017305_1_72521_74533

3. RXN-9787 (rxn25837_c0), EC 2.8.1.7
   L-Cysteine + a [ThiI sulfur-carrier protein]-L-cysteine -> L-Alanine + a ThiI persulfide  (cytosol)
   Genes: NZ_AP017305_1_147636_148766 or NZ_AP017305_1_2792998_2794131 or NZ_AP017305_1_2902841_2903971 or NZ_AP017305_1_4505123_4506310 or NZ_AP017305_1_4788247_4787030

4. RXN-9788 (rxn25838_c0), EC 2.8.1.7
   2 Reducedferredoxin + a ThiI persulfide + Adenylated-ThiS-Proteins -> AMP + 2 Oxidizedferredoxin + a [ThiI sulfur-carrier protein]-L-cysteine + C-terminal Gly-NH-CH(2)-C(O)SH residue  (cytosol)
   Genes: NZ_AP017305_1_147636_148766 or NZ_AP017305_1_2792998_2794131 or NZ_AP017305_1_2902841_2903971 or NZ_AP017305_1_4505123_4506310 or NZ_AP017305_1_4788247_4787030

Genes: NZ_AP017305_1_910427_908589, NZ_AP017305_1_147636_148766, NZ_AP017305_1_2792998_2794131, NZ_AP017305_1_2902841_2903971, NZ_AP017305_1_4505123_4506310, NZ_AP017305_1_4788247_4787030, NZ_AP017305_1_72521_74533